Nonribosomal peptide structures - Alteromonas sp. RKMC-009
KEGG pathway alr01054
Organism: Alteromonas sp. RKMC-009 (Prokaryotes > Bacteria > other Gammaproteobacteria > Alteromonas)
Genes are placed on KEGG's reference pathway by orthology. The organism may not use every step.
Class: Metabolism > Metabolism of terpenoids and polyketides

Genes:
* DS731_04650: aspartate/glutamate racemase family protein [K01779; EC 5.1.1.13]
